Cell Envelope Biosynthesis in Bacillus subtilis subsp. subtilis str. 168
Subsystem of etl2_transposed_filled_constrained (YahyaFarooqi/AntiGEM), a genome-scale metabolic model of Bacillus subtilis subsp. subtilis str. 168. It holds 17 reactions and 18 genes.
The model file names no subsystems; reactions are grouped by the subsystem or pathway that their identifiers have in BiGG, VMH, KEGG or MetaCyc, so a group may be only a fragment of its pathway.

- 2 D-Alanine + ATP ⇌ ADP + D-Alanyl-D-alanine + H+ + Phosphate in the cytosol. D-alanine-D-alanine ligase (reversible) (EC 6.3.2.4), encoded by ddlA.
- D-Alanyl-D-alanine + ATP + UDP-N-acetylmuramoyl-L-alanyl-D-gamma-glutamyl-meso-2,6-diaminopimelate → ADP + H+ + Phosphate + UDP-N-acetylmuramoyl-L-alanyl-D-glutamyl-meso-2,6-diaminopimeloyl-D-alanyl-D-alanine in the cytosol. UDP-N-acetylmuramoyl-L-alanyl-D-glutamyl-meso-2,6-diaminopimeloyl-D-alanyl-D-alanine synthetase (EC 6.3.2.10), encoded by murF.
- Undecaprenyl phosphate + UDP-N-acetylmuramoyl-L-alanyl-D-glutamyl-meso-2,6-diaminopimeloyl-D-alanyl-D-alanine → Undecaprenyl-diphospho-N-acetylmuramoyl-L-alanyl-D-glutamyl-meso-2,6-diaminopimeloyl-D-alanyl-D-alanine + UMP in the cytosol. Phospho-N-acetylmuramoyl-pentapeptide-transferase (meso-2,6-diaminopimelate) (EC 2.7.8.13), encoded by mraY.
- UDP-N-acetyl-D-glucosamine + Undecaprenyl-diphospho-N-acetylmuramoyl-L-alanyl-D-glutamyl-meso-2,6-diaminopimeloyl-D-alanyl-D-alanine → H+ + Undecaprenyl-diphospho-N-acetylmuramoyl-(N-acetylglucosamine)-L-ala-D-glu-meso-2,6-diaminopimeloyl-D-ala-D-ala + UDP in the cytosol. UDP-N-acetylglucosamine-N-acetylmuramyl-(pentapeptide)pyrophosphoryl-undecaprenol N-acetylglucosamine transferase (EC 2.4.1.227), encoded by murG.
- Acetyl-CoA + D-Glucosamine 1-phosphate ⇌ N-Acetyl-D-glucosamine 1-phosphate + CoA + H+ in the cytosol. Glucosamine-1-phosphate N-acetyltransferase (EC 2.3.1.4, 2.3.1.157), encoded by glmU.
- N-Acetyl-D-glucosamine 1-phosphate + H+ + UTP ⇌ Diphosphate + UDP-N-acetyl-D-glucosamine in the cytosol. UDP-N-acetylglucosamine diphosphorylase (EC 2.7.7.23), encoded by glmU.
- UDP-N-acetyl-D-glucosamine ⇌ UDP-N-acetyl-D-mannosamine in the cytosol. UDP-N-acetylglucosamine 2-epimerase (EC 5.1.3.14), encoded by mnaA.
- Phosphoenolpyruvate + UDP-N-acetyl-D-glucosamine → Phosphate + UDP-N-acetyl-3-O-(1-carboxyvinyl)-D-glucosamine in the cytosol. UDP-N-acetylglucosamine 1-carboxyvinyltransferase (EC 2.5.1.7), encoded by murAA or murAB.
- H+ + NADPH + UDP-N-acetyl-3-O-(1-carboxyvinyl)-D-glucosamine → NADP+ + UDP-N-acetylmuramate in the cytosol. UDP-N-acetylenolpyruvoylglucosamine reductase (EC 1.3.1.98), encoded by murB.
- L-Alanine + ATP + UDP-N-acetylmuramate → ADP + H+ + Phosphate + UDP-N-acetylmuramoyl-L-alanine in the cytosol. UDP-N-acetylmuramoyl-L-alanine synthetase (EC 6.3.2.8), encoded by murC.
- ATP + D-Glutamate + UDP-N-acetylmuramoyl-L-alanine → ADP + H+ + Phosphate + UDP-N-acetylmuramoyl-L-alanyl-D-glutamate in the cytosol. UDP-N-acetylmuramoyl-L-alanyl-D-glutamate synthetase (EC 6.3.2.9), encoded by murD.
- Meso-2,6-Diaminoheptanedioate + ATP + UDP-N-acetylmuramoyl-L-alanyl-D-glutamate → ADP + H+ + Phosphate + UDP-N-acetylmuramoyl-L-alanyl-D-gamma-glutamyl-meso-2,6-diaminopimelate in the cytosol. UDP-N-acetylmuramoyl-L-alanyl-D-glutamyl-meso-2,6-diaminopimelate synthetase (EC 6.3.2.13), encoded by murE.
- D-Glucose 1-phosphate + H+ + UTP ⇌ Diphosphate + UDPglucose in the cytosol. UTP-glucose-1-phosphate uridylyltransferase (irreversible) (EC 2.7.7.9, 2.7.7.64), encoded by gtaB.
- D-Glutamate ⇌ L-Glutamate in the cytosol. Glutamate racemase (EC 5.1.1.3), encoded by murI or rcmE.
- D-Fructose 6-phosphate + L-Glutamine → D-Glucosamine 6-phosphate + L-Glutamate in the cytosol. Glutamine-fructose-6-phosphate transaminase (EC 2.6.1.16), encoded by glmS.
- D-Glucosamine 1-phosphate ⇌ D-Glucosamine 6-phosphate in the cytosol. Phosphoglucosamine mutase (EC 5.4.2.10), encoded by glmM.
- H2O + Undecaprenyl diphosphate → H+ + Phosphate + Undecaprenyl phosphate in the cytosol. Undecaprenyl-diphosphatase, encoded by uppP.